One subsystem of blankName (saracardoso/Metabolic_Models), a genome-scale metabolic model of Homo sapiens: 94 reactions and 109 genes.

- ATP + glycerol -> ADP + H+ + sn-glycerol-3-phosphate in the mitochondria. MAR00448 (EC 2.7.1.30), encoded by GK5 or GK2 or GK or GK3. PMID 6316940. Closed in the default model.
- sn-glycerol-3-phosphate + acyl-CoA pool -> CoA + 1-acylglycerol-3P pool in the mitochondria. MAR00579 (EC 2.3.1.15), encoded by GPAM or GPAT3 or GPAT4 or GPAT2. PMID 12573444, 17170135, 17389595.
- 1-acylglycerol-3P pool + acyl-CoA pool -> CoA + phosphatidate-CL pool in the mitochondria. MAR00580 (EC 2.3.1.51), encoded by ABHD5 or AGPAT4 or MBOAT2 or AGPAT5 or AGPAT3 or AGPAT2 or MBOAT1 or LCLAT1 or AGPAT1. PMID 16620771.
- CTP + H+ + phosphatidate-CL pool -> CDP-diacylglycerol-CL pool + PPi in the mitochondria. MAR00581 (EC 2.7.7.41), encoded by CDS2 or CDS1. PMID 1330695, 9115637.
- CDP-diacylglycerol-CL pool + sn-glycerol-3-phosphate -> CMP + H+ + PGP-CL pool in the mitochondria. MAR00582 (EC 2.7.8.5), encoded by PGS1. PMID 10799718, 12531542, 566612.
- H2O + PGP-CL pool -> PG-CL pool + Pi in the mitochondria. MAR00584 (EC 3.1.3.27), no gene assigned. PMID 10799718, 12531542, 566612. Closed in the default model.
- CDP-diacylglycerol-CL pool + PG-CL pool -> CL pool + CMP + H+ in the mitochondria. MAR00586 (EC 2.7.8.-), encoded by CRLS1. PMID 10799718, 12531542, 1550861, 566612, 7833797.
- DHAP + H+ + NADH -> NAD+ + sn-glycerol-3-phosphate in the peroxisome. MAR00481 (EC 1.1.1.8), encoded by GPD1L or GPD1. PMID 17045662, 7772607. Closed in the default model.
- 1-acylglycerol-3P pool + acyl-CoA pool -> CoA + phosphatidate-LD-PC pool in the cytosol. MAR00589 (EC 2.3.1.51), encoded by ABHD5 or AGPAT4 or MBOAT2 or AGPAT5 or AGPAT3 or AGPAT2 or MBOAT1 or LCLAT1 or AGPAT1. PMID 16620771. Closed in the default model.
- H2O + phosphatidate-LD-PC pool -> 1,2-diacylglycerol-LD-PC pool + Pi in the cytosol. MAR00597 (EC 3.1.3.4), encoded by PLPP1 or LPIN2 or PLPPR2 or PLPPR4 or PLPPR3 or LPIN3 or LPIN1 or PLPP2 or PLPP5 or PLPP3 or PLPP4. PMID 8403799, 9370313. Closed in the default model.
- 1,2-diacylglycerol-LD-PC pool + CDP-choline -> CMP + H+ + PC-LD pool in the cytosol. MAR00625 (EC 2.7.8.2), encoded by CHPT1 or CEPT1. PMID 3029085, 6295501. Closed in the default model.
- PC-LD pool + serine -> choline + PS-LD pool in the cytosol. MAR00623 (EC 2.7.8.29), encoded by PTDSS1. PMID 10718344, 10600531.
- ATP + choline -> ADP + H+ + phosphocholine in the cytosol. MAR00636 (EC 2.7.1.32), encoded by CHKB or CHKA. PMID 11964179, 1618328, 199433, 9370318. Closed in the default model.
- CTP + H+ + phosphocholine -> CDP-choline + PPi in the cytosol. MAR00638 (EC 2.7.7.15), encoded by PCYT1B or PCYT1A. PMID 10480912, 2557076, 8385107, 9593753.
- 1,2-diacylglycerol-bile-PC pool + CDP-choline -> bile-PC pool + CMP + H+ in the cytosol. MAR00468 (EC 2.7.8.2), encoded by CHPT1 or CEPT1. PMID 3029085, 6295501. Closed in the default model.
- H2O + phosphocholine -> choline + Pi in the cytosol. MAR08424 (EC 3.1.3.75), encoded by PHOSPHO1. Closed in the default model.
- acetyl-CoA + choline -> acetylcholine + CoA in the cytosol. MAR00640 (EC 2.3.1.6), encoded by CHAT. Closed in the default model.
- acetylcholine + H2O -> acetate + choline + H+ in the cytosol. MAR00641 (EC 3.1.1.7, 3.1.1.8), encoded by ACHE or BCHE. Closed in the default model.
- H+ + PS-LD pool -> CO2 + PE-LD pool in the cytosol. MAR00627 (EC 4.1.1.65), encoded by PISD.
- PE-LD pool + serine -> ethanolamine + PS-LD pool in the cytosol. MAR00622 (EC 2.7.8.29), encoded by PTDSS2. PMID 15052332. Closed in the default model.
- ethanolamine -> acetaldehyde + H+ + NH3 in the cytosol. MAR00647 (EC 4.3.1.7), no gene assigned. Closed in the default model.
- ATP + ethanolamine -> ADP + ethanolamine-phosphate + H+ in the cytosol. MAR00648 (EC 2.7.1.82), encoded by CHKB or CHKA or ETNK1 or ETNK2. PMID 216713, 9370318. Closed in the default model.
- ethanolamine-phosphate + H2O -> ethanolamine + Pi in the cytosol. MAR00649 (EC 3.1.3.75), encoded by PHOSPHO1. PMID 14983068. Closed in the default model.
- CTP + ethanolamine-phosphate + H+ -> CDP-ethanolamine + PPi in the cytosol. MAR00651 (EC 2.7.7.14), encoded by PCYT2. PMID 8385107.
- 1,2-diacylglycerol-LD-PE pool + CDP-ethanolamine -> CMP + H+ + PE-LD pool in the cytosol. MAR00614 (EC 2.7.8.1), encoded by CEPT1 or SELENOI. PMID 17132865.
- H2O + PE-LD pool -> ethanolamine + H+ + phosphatidate-LD-PE pool in the cytosol. MAR00642 (EC 3.1.4.4), encoded by PLD1 or PLD3 or PLD2 or PLD4. PMID 1869526. Closed in the default model.
- H2O + phosphatidate-LD-PE pool -> 1,2-diacylglycerol-LD-PE pool + Pi in the cytosol. MAR00598 (EC 3.1.3.4), encoded by PLPP1 or LPIN2 or PLPPR2 or PLPPR4 or PLPPR3 or LPIN3 or LPIN1 or PLPP2 or PLPP5 or PLPP3 or PLPP4. PMID 8403799, 9370313.
- H2O + PE-LD pool -> 1-acyl-PE pool + H+ + fatty acid pool in the cytosol. MAR00643 (EC 3.1.1.4), encoded by PLA2G10 or PLA2G3 or PLA2G4C or PLA2G4A or PLA2G2D or PLA2G12A or PLA2G5 or PLA2G12B or PLA2G2F or PLA2G4D or PLB1 or PLA2G4F or JMJD7-PLA2G4B or PLA2G1B or PLAAT3 or PLA2G6 or PLA2G2C or PLA2G4E or PLA2G2A or PLA2G2E or PLA2G4B.
- 1-acyl-PE pool + acyl-CoA pool -> CoA + PE-LD pool in the cytosol. MAR00644 (EC 2.3.1.23), encoded by LPCAT2 or LPCAT3 or LPCAT1 or LPCAT4. Closed in the default model.
- PE-LD pool + SAM -> H+ + PE-NME-LD pool + SAH in the cytosol. MAR00653 (EC 2.1.1.17), encoded by PEMT. Closed in the default model.
- PE-NME-LD pool + SAM -> H+ + PPE-NME2-LD pool + SAH in the cytosol. MAR00654 (EC 2.1.1.17), encoded by PEMT. PMID 12431977. Closed in the default model.
- PPE-NME2-LD pool + SAM -> H+ + PC-LD pool + SAH in the cytosol. MAR00657 (EC 2.1.1.17), encoded by PEMT. PMID 12431977. Closed in the default model.
- H2O + PC-LD pool -> choline + H+ + phosphatidate-LD-PC pool in the cytosol. MAR00629 (EC 3.1.4.4), encoded by PLD1 or PLD3 or PLD2 or PLD4 or PLD6. PMID 10425394, 10818442, 1869526. Closed in the default model.
- H2O + PC-LD pool -> 2-lysolecithin pool + H+ + fatty acid pool in the cytosol. MAR00630 (EC 3.1.1.4), encoded by PLA2G10 or PLA2G3 or PLA2G4C or PLA2G4A or PLA2G2D or PLA2G12A or PLA2G5 or PLA2G12B or PLA2G2F or PLA2G4D or PLB1 or PLA2G4F or JMJD7-PLA2G4B or PLA2G1B or PLAAT3 or PLA2G6 or PLA2G2C or PLA2G4E or PLA2G2A or PLA2G2E or PLA2G4B. PMID 11275266, 14744027, 7356635. Closed in the default model.
- 2-lysolecithin pool + acyl-CoA pool -> CoA + PC-LD pool in the cytosol. MAR00632 (EC 2.3.1.23), encoded by LPCAT2 or LPCAT3 or LPCAT1 or LPCAT4.
- cholesterol + PC-LD pool -> 2-lysolecithin pool + cholesterol-ester pool in the cytosol. MAR00634 (EC 2.3.1.43), encoded by LCAT. PMID 4335615, 4340992, 9829992. Closed in the default model.
- 2-lysolecithin pool + H2O -> H+ + sn-glycerol-3-PC + fatty acid pool in the cytosol. MAR00633 (EC 3.1.1.5), encoded by LYPLA2 or PNPLA6 or PLA2G15 or LGALS13 or CLC or PLA2G4A or LYPLA1 or PNPLA7 or PNPLA8 or PLB1 or ASPG or CLCF1. Closed in the default model.
- H2O + sn-glycerol-3-PC -> choline + H+ + sn-glycerol-3-phosphate in the cytosol. MAR00635 (EC 3.1.4.2), encoded by GPCPD1.
- sn-glycerol-3-phosphate [cytosol] + ubiquinone [mitochondria] -> DHAP [cytosol] + ubiquinol [mitochondria]. MAR00483 (EC 1.1.5.3), encoded by GPD2. PMID 11955283, 2115809, 2923620, 3338458, 340460, 8401296, 8549872, 8579375, 9171333, 9244403, 9559543. Closed in the default model.
- DHAP + H+ + NADPH -> NADP+ + sn-glycerol-3-phosphate in the cytosol. MAR00478 (EC 1.1.1.94), encoded by GPD1. PMID 16460752. Closed in the default model.
- FAD + sn-glycerol-3-phosphate -> DHAP + FADH2 in the cytosol. MAR00482 (EC 1.1.5.3), encoded by GPD2. Closed in the default model.
- DHAP + H+ + NADH -> NAD+ + sn-glycerol-3-phosphate in the cytosol. MAR00479 (EC 1.1.1.8), encoded by GPD1L or GPD1. PMID 17045662, 7772607. Closed in the default model.
- sn-glycerol-3-phosphate + CDP-diacylglycerol-CL pool -> CMP + H+ + PGP-CL pool in the cytosol. Phosphatidyl-CMP: Glycerophosphate Phosphatidyltransferase (EC 2.7.8.11), encoded by PGS1. PMID 10799718. Closed in the default model.
- H2O + PGP-CL pool -> Pi + PG-CL pool in the cytosol. Phosphatidylglycerol Phosphate Phosphatase (Homo Sapiens) (EC 3.1.3.27), encoded by PTPMT1. PMID 10799718.
- PG-CL pool + CDP-diacylglycerol-CL pool -> CL pool + CMP + H+ in the cytosol. Cardiolipin Synthase (Homo Sapiens) (EC 2.3.1.21), encoded by CRLS1. PMID 10799718. Closed in the default model.
- H2O + sn-glycerol-3-PC -> glycerol + H+ + phosphocholine in the cytosol. MAR09805 (EC 3.1.4.38), encoded by ENPP6. Closed in the default model.
- ATP + glycerol -> ADP + H+ + sn-glycerol-3-phosphate in the cytosol. MAR00450 (EC 2.7.1.30), encoded by GK5 or GK2 or GK or GK3. PMID 15845384, 6316940. Closed in the default model.
- H2O + sn-glycerol-3-PC -> choline + H+ + Glycerol 2-Phosphate in the cytosol. Glycerophosphocholine Phosphodiesterase (EC 3.1.4.2), encoded by GPCPD1. PMID 182119, 3829393.
- alkyl-glycerone-3-phosphate + 2 H+ + NADPH + fatty acid pool -> 2-acyl-1-alkyl-sn-glycero-3-phosphate + H2O + NADP+ in the cytosol. MAR07597, no gene assigned. Closed in the default model.
- 1-acyl-PE pool + H2O -> H+ + sn-glycerol-3-PE + fatty acid pool in the cytosol. MAR00645 (EC 3.1.1.5), encoded by LYPLA2 or PNPLA6 or PLA2G15 or LGALS13 or CLC or PLA2G4A or LYPLA1 or PNPLA7 or PNPLA8 or PLB1 or ASPG or CLCF1.
- H2O + sn-glycerol-3-PE -> ethanolamine + H+ + sn-glycerol-3-phosphate in the cytosol. MAR00646 (EC 3.1.4.2), encoded by GPCPD1.
- 1,2-diacylglycerol-LD-PS pool + CDP-ethanolamine -> CMP + H+ + PE-PS-LD pool in the cytosol. MAR00615 (EC 2.7.8.1), encoded by CEPT1 or SELENOI. PMID 17132865.
- CO2 + PE-PS-LD pool -> H+ + PS-LD pool in the cytosol. MAR00616 (EC 4.1.1.65), encoded by PISD. PMID 15052332, 6859873, 9211308.
- H2O + PS-LD pool -> H+ + phosphatidate-LD-PS pool + serine in the cytosol. MAR00660 (EC 3.1.4.4), encoded by PLD1 or PLD3 or PLD2 or PLD4. PMID 11182251. Closed in the default model.
- H2O + phosphatidate-LD-PS pool -> 1,2-diacylglycerol-LD-PS pool + Pi in the cytosol. MAR00599 (EC 3.1.3.4), encoded by PLPP1 or LPIN2 or PLPPR2 or PLPPR4 or PLPPR3 or LPIN3 or LPIN1 or PLPP2 or PLPP5 or PLPP3 or PLPP4. PMID 8403799, 9370313.
- ethanolamine-phosphate + SAM -> H+ + N-methylethanolamine-phosphate + SAH in the cytosol. MAR04627 (EC 2.1.1.103), encoded by CYP27A1. PMID 2403362. Closed in the default model.
- N-methylethanolamine-phosphate + SAM -> 2 H+ + phosphodimethylethanolamine + SAH in the cytosol. MAR04838 (EC 2.1.1.103), encoded by CYP27A1. PMID 2403362. Closed in the default model.
- phosphodimethylethanolamine + SAM -> phosphocholine + SAH in the cytosol. MAR04839 (EC 2.1.1.103), encoded by CYP27A1. PMID 2403362. Closed in the default model.
- 1-acylglycerol-3P pool + acyl-CoA pool -> CoA + phosphatidate-LD-PE pool in the cytosol. MAR00590 (EC 2.3.1.51), encoded by ABHD5 or AGPAT4 or MBOAT2 or AGPAT5 or AGPAT3 or AGPAT2 or MBOAT1 or LCLAT1 or AGPAT1. PMID 16620771. Closed in the default model.
- 1-acylglycerol-3P pool + acyl-CoA pool -> CoA + phosphatidate-LD-PS pool in the cytosol. MAR00591 (EC 2.3.1.51), encoded by ABHD5 or AGPAT4 or MBOAT2 or AGPAT5 or AGPAT3 or AGPAT2 or MBOAT1 or LCLAT1 or AGPAT1. PMID 16620771.
- 1-acylglycerol-3P pool + acyl-CoA pool -> CoA + phosphatidate-LD-PI pool in the cytosol. MAR00592 (EC 2.3.1.51), encoded by ABHD5 or AGPAT4 or MBOAT2 or AGPAT5 or AGPAT3 or AGPAT2 or MBOAT1 or LCLAT1 or AGPAT1. PMID 16620771.
- H2O + phosphatidate-LD-PI pool -> 1,2-diacylglycerol-LD-PI pool + Pi in the cytosol. MAR00600 (EC 3.1.3.4), encoded by PLPP1 or LPIN2 or PLPPR2 or PLPPR4 or PLPPR3 or LPIN3 or LPIN1 or PLPP2 or PLPP5 or PLPP3 or PLPP4. PMID 8403799, 9370313. Closed in the default model.
- CTP + H+ + phosphatidate-LD-PI pool -> CDP-diacylglycerol-LD-PI pool + PPi in the cytosol. Phosphatidate Cytidylyltransferase (EC 2.7.7.41), encoded by CDS2 or CDS1.
- CDP-diacylglycerol-LD-PI pool + PPi -> CTP + H+ + phosphatidate-LD-PI pool in the cytosol. MAR00607 (EC 2.7.7.41), encoded by CDS2 or CDS1. PMID 1330695, 9370329. Closed in the default model.
- CDP-diacylglycerol-LD-PI pool + inositol -> CMP + H+ + PI pool in the cytosol. MAR00610 (EC 2.7.8.11), encoded by CDIPT. PMID 9370331.
- 1-acylglycerol-3P pool + acyl-CoA pool -> CoA + phosphatidate-LD-SM pool in the cytosol. MAR00593 (EC 2.3.1.51), encoded by ABHD5 or AGPAT4 or MBOAT2 or AGPAT5 or AGPAT3 or AGPAT2 or MBOAT1 or LCLAT1 or AGPAT1. PMID 16620771.
- H2O + phosphatidate-LD-SM pool -> 1,2-diacylglycerol-LD-SM pool + Pi in the cytosol. MAR00601 (EC 3.1.3.4), encoded by PLPP1 or LPIN2 or PLPPR2 or PLPPR4 or PLPPR3 or LPIN3 or LPIN1 or PLPP2 or PLPP5 or PLPP3 or PLPP4. PMID 8403799, 9370313.
- 1-acylglycerol-3P-bile-PC pool + acyl-CoA-bile-PC pool -> CoA + phosphatidate-bile-PC pool in the cytosol. MAR00594 (EC 2.3.1.51), encoded by ABHD5 or AGPAT4 or MBOAT2 or AGPAT5 or AGPAT3 or AGPAT2 or MBOAT1 or LCLAT1 or AGPAT1. PMID 16620771. Closed in the default model.
- H2O + phosphatidate-bile-PC pool -> 1,2-diacylglycerol-bile-PC pool + Pi in the cytosol. MAR00602 (EC 3.1.3.4), encoded by PLPP1 or LPIN2 or PLPPR2 or PLPPR4 or PLPPR3 or LPIN3 or LPIN1 or PLPP2 or PLPP5 or PLPP3 or PLPP4. PMID 15258914, 17463059. Closed in the default model.
- CDP-diacylglycerol-LD-PI pool + inositol -> CMP + H+ + PI pool in the endoplasmic reticulum. MAR00613 (EC 2.7.8.11), encoded by CDIPT. PMID 9370331.
- NADP+ + 1-acylglycerol-3P pool <-> acylglycerone-phosphate + H+ + NADPH in the cytosol. MAR07591 (EC 1.1.1.2), encoded by AKR1A1. PMID 7669785.
- acylglycerone-phosphate + Hydroxy Alkyl Chain -> alkyl-glycerone-3-phosphate + H+ + fatty acid pool in the peroxisome. MAR07594 (EC 2.5.1.26), encoded by AGPS.
- 2-acetyl-1-alkyl-sn-glycero-3-phosphocholine + H2O -> 1-organyl-2-lyso-sn-glycero-3-phosphocholine + acetate + H+ in the extracellular. MAR07612 (EC 3.1.1.47), encoded by PLA2G7. Closed in the default model.
- ATP + glycerone -> ADP + DHAP + H+ in the extracellular. MAR07755 (EC 2.7.1.29), encoded by TKFC. Closed in the default model.
- acetylcholine + CoA -> acetyl-CoA + choline in the nucleus. MAR08362 (EC 2.3.1.6), encoded by CHAT. Closed in the default model.
- acetylcholine + H2O -> acetate + choline + H+ in the extracellular. MAR08421 (EC 3.1.1.7, 3.1.1.8), encoded by ACHE or BCHE. Closed in the default model.
- 2-acetyl-1-alkyl-sn-glycero-3-phosphocholine + H2O -> 1-alkyl-2-lysoglycerol-3-phosphocholine + acetate + H+ in the extracellular. MAR08519 (EC 3.1.1.47), encoded by PLA2G7. Closed in the default model.
- 1-radyl-2-acyl-sn-glycero-3-phosphocholine + H2O -> 1-alkyl-2-lysoglycerol-3-phosphocholine + H+ + fatty acid pool in the cytosol. MAR08522, no gene assigned. Closed in the default model.
- 1-alkyl-2-lysoglycerol-3-phosphocholine + acetyl-CoA -> 2-acetyl-1-alkyl-sn-glycero-3-phosphocholine + CoA in the cytosol. MAR08521, encoded by LPCAT2 or LPCAT1 or LPCAT4. Closed in the default model.
- 2-acetyl-1-alkyl-sn-glycero-3-phosphocholine + H2O -> 1-organyl-2-lyso-sn-glycero-3-phosphocholine + acetate + H+ in the cytosol. MAR07611 (EC 3.1.1.47), encoded by PAFAH1B1 or PAFAH1B3 or PAFAH2 or ASPG or PAFAH1B2. Closed in the default model.
- 1-organyl-2-lyso-sn-glycero-3-phosphocholine + acetyl-CoA -> 2-acetyl-1-alkyl-sn-glycero-3-phosphocholine + CoA in the cytosol. MAR07613 (EC 2.3.1.67), encoded by LPCAT2 or LPCAT1. Closed in the default model.
- 2-acetyl-1-alkyl-sn-glycero-3-phosphocholine + H2O -> 1-alkyl-2-lysoglycerol-3-phosphocholine + acetate + H+ in the cytosol. MAR08518 (EC 3.1.1.47), encoded by PAFAH1B1 or PAFAH1B3 or PAFAH2 or ASPG or PAFAH1B2. Closed in the default model.
- 1-alkyl-2-lysoglycerol-3-phosphocholine + H2O -> choline + H+ + 1-Alkyl-Sn-Glycerol 3-Phosphate in the cytosol. RE3378C (EC 1.14.14.1), no gene assigned. Closed in the default model.
- acetyl-CoA + 1-Alkyl-Sn-Glycerol 3-Phosphate <-> CoA + 1-Alkyl-2-Acetyl-Sn-Glycerol 3-Phosphate in the cytosol. RE3039C, no gene assigned.
- H2O + 1-Alkyl-2-Acetyl-Sn-Glycerol 3-Phosphate <-> 1-alkyl-2-acetyl-sn-glycerol + Pi in the cytosol. Alkylacetylglycerophosphatase (EC 3.1.3.59), no gene assigned. PMID 8786821.
- H2O + PC-LD pool -> choline + H+ + phosphatidate-LD-PC pool in the Golgi apparatus. MAR08523 (EC 3.1.4.4), encoded by PLD1 or PLD3 or PLD2 or PLD4. Closed in the default model.
- CTP + H+ + phosphatidate-LD-PI pool -> PPi + CDP-diacylglycerol-LD-PI pool in the mitochondria. Phosphatidate Cytidylyltransferase (EC 2.7.7.41), encoded by CDS2 or CDS1. Closed in the default model.
- 1,2-diacylglycerol-LD-TAG pool + ATP -> ADP + H+ + phosphatidate-LD-TAG pool in the nucleus. Diacylglycerol Phosphate Kinase (Homo Sapiens) (EC 2.7.1.107), encoded by DGKZ or DGKI. Closed in the default model.
- PE-LD pool + 3 SAM -> 3 H+ + PC-LD pool + 3 SAH in the endoplasmic reticulum. Phosphatidylethanolamine N-Methyltransferase (EC 2.1.1.17), encoded by PEMT. PMID 9989271. Closed in the default model.
- H2O + PC-LD pool -> choline + H+ + phosphatidate-LD-PC pool in the endoplasmic reticulum. MAR08525 (EC 3.1.4.4), encoded by PLD1 or PLD3 or PLD2 or PLD4. Closed in the default model.
- H+ + PS-LD pool -> CO2 + PE-LD pool in the mitochondria. Phosphatidylserine Decarboxylase (EC 4.1.1.65), encoded by PISD. PMID 15052331, 9370338.
- PE-LD pool + 3 SAM -> 3 H+ + 3 SAH + PC-LD pool in the mitochondria. Phosphatidylethanolamine N-Methyltransferase (EC 2.1.1.17), encoded by PEMT. PMID 9989271. Closed in the default model.
- H2O + PC-LD pool -> choline + H+ + phosphatidate-LD-PC pool in the mitochondria. Choline Phosphatase (EC 3.1.4.4), encoded by PLD1. PMID 11481335, 8530346. Closed in the default model.
- alkyl-glycerone-3-phosphate + H+ + NADPH -> NADP+ + 1-Alkyl-Sn-Glycerol 3-Phosphate in the cytosol. Alcohol Dehydrogenase (NADP+) (EC 1.1.1.2), encoded by AKR1A1. PMID 3615425.

Genes: GK5, GK2, GK, GK3, CHPT1, CEPT1, GPD1, GPD1L, GPD2, GPAM, GPAT3, GPAT4, GPAT2, ABHD5, AGPAT4, MBOAT2, AGPAT5, AGPAT3, AGPAT2, MBOAT1, LCLAT1, AGPAT1, CDS2, CDS1, PGS1, CRLS1, PLPP1, LPIN2, PLPPR2, PLPPR4, PLPPR3, LPIN3, LPIN1, PLPP2, PLPP5, PLPP3, PLPP4, CDIPT, SELENOI, PISD, PTDSS2, PTDSS1, PLD1, PLD3, PLD2, PLD4, PLD6, PLA2G10, PLA2G3, PLA2G4C, PLA2G4A, PLA2G2D, PLA2G12A, PLA2G5, PLA2G12B, PLA2G2F, PLA2G4D, PLB1, PLA2G4F, JMJD7-PLA2G4B, PLA2G1B, PLAAT3, PLA2G6, PLA2G2C, PLA2G4E, PLA2G2A, PLA2G2E, PLA2G4B, LPCAT2, LPCAT3, LPCAT1, LPCAT4, LYPLA2, PNPLA6, PLA2G15, LGALS13, CLC, LYPLA1, PNPLA7, PNPLA8, ASPG, CLCF1, LCAT, GPCPD1, CHKB, CHKA, PCYT1B, PCYT1A, CHAT, ACHE, BCHE, ETNK1, ETNK2, PHOSPHO1, PCYT2, PEMT, CYP27A1, AKR1A1, AGPS, PAFAH1B1, PAFAH1B3, PAFAH2, PAFAH1B2, PLA2G7, TKFC, ENPP6, DGKZ, DGKI, PTPMT1

Subsystem: Glycerophospholipid metabolism